m9-EX_glc_e:7.44Context_Model (extrevaro/e-merlin): Arginine and proline metabolism
Organism: Pseudomonas putida KT2440
39 reactions and 51 genes.
The model file names no subsystems; reactions are grouped by the subsystem or pathway that their identifiers have in BiGG, VMH, KEGG or MetaCyc, so a group may be only a fragment of its pathway.

1. Acetylornithine deacetylase, EC 3.5.1.14, 3.5.1.16
   N2-Acetyl-L-ornithine + H2O -> Acetate + Ornithine  (cytosol)
   Genes: PP_1346 or PP_5186

2. Ornithine carbamoyltransferase, EC 2.1.3.3
   Carbamoyl phosphate + Ornithine -> L-Citrulline + H+ + Phosphate  (cytosol)
   Genes: PP_1000 and PP_1079

3. Argininosuccinate synthase, EC 6.3.4.5
   ATP C10H12N5O13P3 + L-Citrulline + L-Aspartate -> AMP C10H12N5O7P + N(omega)-(L-Arginino)succinate + H+ + Diphosphate  (cytosol)
   Genes: PP_1088

4. Argininosuccinate lyase, EC 4.3.2.1
   N(omega)-(L-Arginino)succinate <-> L-Arginine + Fumarate  (cytosol)
   Genes: PP_0184

5. Arginine decarboxylase, EC 4.1.1.19
   L-Arginine + H+ -> Agmatine + CO2  (cytosol)
   Genes: PP_0567

6. Agmatinase, EC 3.5.3.11
   Agmatine + H2O -> Putrescine + Urea CH4N2O  (cytosol)
   Genes: PP_2196

7. Putrescine Transaminase, EC 2.6.1.29, 2.6.1.82
   2-Oxoglutarate + Putrescine -> 4-Aminobutanal + L-Glutamate  (cytosol)
   Genes: PP_2180 or PP_5182

8. Aminobutyraldehyde dehydrogenase, EC 1.2.1.-, 1.2.1.19, 1.2.1.3
   4-Aminobutanal + H2O + NAD+ -> 4-Aminobutanoate + 2 H+ + NADH  (cytosol)
   Genes: PP_1481 or PP_2801 or PP_5278

9. 4-aminobutyrate transaminase, EC 2.6.1.19
   4-Aminobutanoate + 2-Oxoglutarate -> L-Glutamate + Succinic semialdehyde  (cytosol)
   Genes: PP_0214 or PP_4108

10. Acetylornithine transaminase, EC 2.6.1.11
   N2-Acetyl-L-ornithine + 2-Oxoglutarate <-> N-Acetyl-L-glutamate 5-semialdehyde + L-Glutamate  (cytosol)
   Genes: PP_4481

11. N-acetyl-g-glutamyl-phosphate reductase, EC 1.2.1.38
   N-Acetyl-L-glutamate 5-semialdehyde + NADP+ + Phosphate <-> N-Acetyl-L-glutamyl 5-phosphate + H+ + NADPH  (cytosol)
   Genes: PP_0432 or PP_3633

12. Glutamate 5-kinase, EC 2.7.2.11
   ATP C10H12N5O13P3 + L-Glutamate -> ADP C10H12N5O10P2 + L-Glutamate 5-phosphate  (cytosol)
   Genes: PP_0691

13. 2-keto-4-methylthiobutyrate transamination, EC 2.6.1.5, 2.6.1.57
   2-keto-4-methylthiobutyrate + L-Glutamate -> 2-Oxoglutarate + L-Methionine  (cytosol)
   Genes: PP_1972 or PP_3590

14. Succinylornithine transaminase, EC 2.6.1.81
   2-Oxoglutarate + N2-Succinyl-L-ornithine -> L-Glutamate + N2-Succinyl-L-glutamate 5-semialdehyde  (cytosol)
   Genes: PP_4481

15. N-acetylglutamate synthase, EC 2.3.1.1
   Acetyl-CoA + L-Glutamate -> N-Acetyl-L-glutamate + CoA + H+  (cytosol)
   Genes: PP_5185

16. Acetylglutamate kinase, EC 2.7.2.8
   N-Acetyl-L-glutamate + ATP C10H12N5O13P3 -> N-Acetyl-L-glutamyl 5-phosphate + ADP C10H12N5O10P2  (cytosol)
   Genes: PP_5289

17. Succinylglutamic semialdehyde dehydrogenase, EC 1.2.1.71
   H2O + NAD+ + N2-Succinyl-L-glutamate 5-semialdehyde -> 2 H+ + NADH + N2-Succinyl-L-glutamate  (cytosol)
   Genes: PP_4478

18. Succinylglutamate desuccinylase, EC 3.5.1.96
   H2O + N2-Succinyl-L-glutamate -> L-Glutamate + Succinate  (cytosol)
   Genes: PP_4475

19. Succinate-semialdehyde dehydrogenase (NAD), EC 1.2.1.16, 1.2.1.24
   H2O + NAD+ + Succinic semialdehyde -> 2 H+ + NADH + Succinate  (cytosol)
   Genes: PP_3151

20. Succinate-semialdehyde dehydrogenase (NADP), EC 1.2.1.16, 1.2.1.79
   H2O + NADP+ + Succinic semialdehyde -> 2 H+ + NADPH + Succinate  (cytosol)
   Genes: PP_0213 or PP_2488 or PP_3151 or PP_4422

21. L Arginine pyruvate transaminase, EC 2.6.1.84
   L-Arginine + Pyruvate <-> L-Alanine + 2-Oxoarginine  (cytosol)
   Genes: PP_3721

22. Oxoarginine decarboxylase, EC 4.1.1.75
   H+ + 2-Oxoarginine -> CO2 + 4-Guanidinobutanal  (cytosol)
   Genes: PP_1394 or PP_3723

23. 4 Guanidinobutanoate, EC 1.2.1.54
   4-Guanidinobutanal + H2O + NAD+ -> 4 Guanidinobutanoate C5H11N3O2 + 2 H+ + NADH  (cytosol)
   Genes: PP_5278

24. 4-Guanidinobutanoate amidinohydrolase, EC 3.5.3.7
   4 Guanidinobutanoate C5H11N3O2 + H2O -> 4-Aminobutanoate + Urea CH4N2O  (cytosol)
   Genes: PP_4523

25. Arginine deiminase, EC 3.5.3.6
   L-Arginine + H+ + H2O -> L-Citrulline + Ammonium  (cytosol)
   Genes: PP_1001

26. Ornithine carbamoyltransferase  catabolic
   L-Citrulline + H+ + Phosphate -> Carbamoyl phosphate + Ornithine  (cytosol)
   Genes: PP_1000

27. Ornithine cyclodeaminase, EC 4.3.1.12
   Ornithine -> Ammonium + L-Proline  (cytosol)
   Genes: PP_3190 or PP_3533 or PP_4431

28. Proline dehydrogenase, EC 1.5.-.-, 1.5.99.8
   FAD + L-Proline -> 1-Pyrroline-5-carboxylate + FADH2 + H+  (cytosol)
   Genes: PP_4947

29. 1-pyrroline-5-carboxylate dehydrogenase, EC 1.2.1.88, 1.5.1.12
   1-Pyrroline-5-carboxylate + 2 H2O + NAD+ -> L-Glutamate + H+ + NADH  (cytosol)
   Genes: PP_4947

30. Pyrroline-5-carboxylate reductase, EC 1.5.1.2
   1-Pyrroline-5-carboxylate + 2 H+ + NADPH -> NADP+ + L-Proline  (cytosol)
   Genes: PP_3778 or PP_5095

31. Ornithine Decarboxylase, EC 4.1.1.17
   H+ + Ornithine -> CO2 + Putrescine  (cytosol)
   Genes: PP_0864

32. Arginine racemase
   L-Arginine <-> D-Arginine  (cytosol)
   Genes: PP_3722

33. Arginine succinyltransferase, EC 2.3.1.109
   L-Arginine + Succinyl-CoA -> CoA + H+ + N2-Succinyl-L-arginine  (cytosol)
   Genes: PP_4479 and PP_4480

34. Succinylarginine dihydrolase, EC 3.5.3.23
   2 H+ + 2 H2O + N2-Succinyl-L-arginine -> CO2 + 2 Ammonium + N2-Succinyl-L-ornithine  (cytosol)
   Genes: PP_4477

35. Aminopeptidase (pro-gly)
   H2O + L-Prolinylglycine -> Glycine + L-Proline  (cytosol)
   Genes: PP_0980 or PP_2017

36. Arginine decarboxylase, EC 4.1.1.19
   L-Arginine + H+ -> Agmatine + CO2  (periplasm)
   Genes: PP_0567

37. Carbamoyl-phosphate synthase (glutamine-hydrolysing), EC 6.3.5.5
   2 ATP C10H12N5O13P3 + L-Glutamine + Bicarbonate + H2O -> 2 ADP C10H12N5O10P2 + Carbamoyl phosphate + L-Glutamate + 2 H+ + Phosphate  (cytosol)
   Genes: PP_4723 and PP_4724

38. L-glutamate 5-semialdehyde dehydratase (spontaneous)
   L-Glutamate 5-semialdehyde -> 1-Pyrroline-5-carboxylate + H+ + H2O  (cytosol)
   Genes: PP_s0001

39. 5-methylthioribose-1-phosphate isomerase, EC 5.3.1.23
   5-Methylthio-5-deoxy-D-ribose 1-phosphate <-> 5-Methylthio-5-deoxy-D-ribulose 1-phosphate  (cytosol)
   Genes: PP_1766

Genes: PP_1346, PP_5186, PP_4481, PP_0980, PP_2017, PP_0567, PP_0184, PP_1088, PP_3721, PP_4723, PP_4724, PP_s0001, PP_5278, PP_0691, PP_4523, PP_1766, PP_1394, PP_3723, PP_1000, PP_1079, PP_3190, PP_3533, PP_4431, PP_0864, PP_4947, PP_3778, PP_5095, PP_2180, PP_5182, PP_4477, PP_4475, PP_4478, PP_3151, PP_0213, PP_2488, PP_4422, PP_1972, PP_3590, PP_1001, PP_3722, PP_0214, PP_4108, PP_1481, PP_2801, PP_5289, PP_5185, PP_2196, PP_0432, PP_3633, PP_4479, PP_4480